One subsystem of Path2Models BMID000000141990, a genome-scale metabolic model of Rhodococcus erythropolis (strain PR4 / NBRC 100887): 1 reaction and 4 genes.
The model assigns no subsystems; reactions are grouped by the KEGG pathway of their KEGG reaction, so a group may be only a fragment of its pathway. Arrows are two-way because the pipeline did not curate directions.

- H(+) + malonyl-CoA(5-) + ADP + phosphate <-> acetyl-CoA(4-) + ATP + bicarbonate in the intracellular. Acetyl-CoA:carbon-dioxide ligase (ADP-forming) (EC 6.4.1.2), encoded by RER_45670 or RER_58860 or RER_18310 or RER_21210.

Subsystem: Tetracycline biosynthesis